Ubiquinone and other terpenoid-quinone biosynthesis in Pelagerythrobacter marensis
Subsystem of KBase model GCF_001028625.1, a genome-scale metabolic model of Pelagerythrobacter marensis. It holds 15 reactions and 10 genes.
The model file names no subsystems; reactions are grouped by the subsystem or pathway that their identifiers have in BiGG, VMH, KEGG or MetaCyc, so a group may be only a fragment of its pathway.

reaction | equation | compartment | EC | gene rule | PMID
L-Tyrosine:2-oxoglutarate aminotransferase | 2-Oxoglutarate + L-Tyrosine <-> L-Glutamate + p-hydroxyphenylpyruvate | cytosol | 2.6.1.1, 2.6.1.5, 2.6.1.57 | (AM2010_RS09325 and AM2010_RS00355 and AM2010_RS12235 and AM2010_RS01330) or AM2010_RS13060 | -
4-Hydroxyphenylpyruvate:oxygen oxidoreductase (hydroxylating,decarboxylating) | O2 + p-hydroxyphenylpyruvate <-> CO2 + Homogentisate | cytosol | 1.13.11.27 | AM2010_RS04980 | -
rxn03397_c0 | S-Adenosyl-L-methionine + 2-Octaprenyl-6-methoxy-1,4-benzoquinone -> S-Adenosyl-homocysteine + H+ + 2-Octaprenyl-3-methyl-6-methoxy-1,4-benzoquinone | cytosol | 2.1.1.201 | - | -
3-demethylubiquinone-9 3-o-methyltransferase | S-Adenosyl-L-methionine + 2-Octaprenyl-3-methyl-5-hydroxy-6-methoxy-1,4-benzoquinone <-> S-Adenosyl-homocysteine + H+ + Ubiquinone-8 | cytosol | 2.1.1.64 | AM2010_RS09920 | -
S-adenosyl-L-methionine:3-(all-trans-octaprenyl)benzene-1,2-diol 2-O-methyltransferase | S-Adenosyl-L-methionine + 2-Octaprenyl-6-hydroxyphenol <-> S-Adenosyl-homocysteine + H+ + 2-Octaprenyl-6-methoxyphenol | cytosol | 2.1.1.222 | AM2010_RS09920 | -
2-Octaprenyl-3-methyl-6-methoxy-1,4-benzoquinone ,NADPH2:oxygen oxidoreductase | NADPH + O2 + H+ + 2-Octaprenyl-3-methyl-6-methoxy-1,4-benzoquinone -> H2O + NADP + 2-Octaprenyl-3-methyl-5-hydroxy-6-methoxy-1,4-benzoquinone | cytosol | 1.14.13.- | AM2010_RS11070 | -
Chorismate hydroxymutase | Chorismate -> Isochorismate | cytosol | 5.4.4.2, 5.4.99.6 | - | -
(1R,6R)-6-hydroxy-2-succinylcyclohexa-2,4-diene-1-carboxylate hydrolyase (2-succinylbenzoate-forming) | SHCHC -> H2O + Succinylbenzoate | cytosol | 4.2.1.113 | - | -
O-Succinylbenzoate:CoA ligase (AMP-forming) | ATP + CoA + Succinylbenzoate -> PPi + AMP + H+ + Succinylbenzoyl-CoA | cytosol | 6.2.1.26 | - | -
O-Succinylbenzoyl-CoA 1,4-dihydroxy-2-naphthoate-lyase | Succinylbenzoyl-CoA -> CoA + 1-4-Dihydroxy-2-naphthoate | cytosol | 4.1.3.36 | - | -
chorismate pyruvate-lyase (4-hydroxybenzoate-forming) | Chorismate -> Pyruvate + 4-Hydroxybenzoate | cytosol | 4.1.3.40 | - | -
solanesyl-diphosphate:4-hydroxybenzoate nonaprenyltransferase | 4-Hydroxybenzoate + Solanesyl diphosphate <-> PPi + H+ + Nonaprenyl-4-hydroxybenzoate | cytosol | 2.5.1.39 | AM2010_RS03040 | -
all-trans-octaprenyl-diphosphate:4-hydroxybenzoate 3-octaprenyltransferase | 4-Hydroxybenzoate + Farnesylfarnesylgeraniol -> PPi + H+ + 3-Octaprenyl-4-hydroxybenzoate | cytosol | 2.5.1.-, 2.5.1.39 | AM2010_RS03040 | -
3-octaprenyl-4-hydroxybenzoate carboxy-lyase | H+ + 3-Octaprenyl-4-hydroxybenzoate -> CO2 + 2-Octaprenylphenol | cytosol | 4.1.1.- | - | -
rxn03394 | NADPH + O2 + H+ + 2-Octaprenylphenol -> H2O + NADP + 2-Octaprenyl-6-hydroxyphenol | cytosol | 1.14.13.- | AM2010_RS13585 | -